Organism: Rattus norvegicus
Category: Metabolic

Reactions and transport
1. NADH + Dihydroxyacetone phosphate + Hydrogen Ion => NAD + Glycerol 3-phosphate; catalysed by Glycerol-3-phosphate dehydrogenase [NAD(+)], cytoplasmic (Gpd1l)
2. Eicosanoyl-CoA + Glycerol 3-phosphate => Coenzyme A + LPA(20:0/0:0); catalysed by Glycerol-3-phosphate acyltransferase 2, mitochondrial (Gpat2)
3. Transport: LPA(20:0/0:0) [Mitochondrial Outer Membrane] => LPA(20:0/0:0) [Endoplasmic Reticulum Membrane]
4. LPA(20:0/0:0) + Anteisopentadecanoyl-CoA => Coenzyme A + PA(20:0/a-15:0); catalysed by 1-acylglycerol-3-phosphate O-acyltransferase 1
5. PA(20:0/a-15:0) + Water => Phosphate + DG(20:0/a-15:0/0:0); catalysed by Lipin 2
6. Isodocosanoyl-CoA + DG(20:0/a-15:0/0:0) => TG(20:0/a-15:0/i-22:0) + Coenzyme A; catalysed by Diacylglycerol O-acyltransferase (Dgat1)

Linked pathways
Glycolysis via Dihydroxyacetone phosphate

Proteins
Glycerol-3-phosphate dehydrogenase [NAD(+)] (Gpd1l, D3ZAP9); Glycerol-3-phosphate acyltransferase 2, mitochondrial (Gpat2, D3ZI76); 1-acylglycerol-3-phosphate O-acyltransferase 1; Lipin 2; Diacylglycerol O-acyltransferase 1 (Dgat1, Q9ERM3)

Metabolites
Anteisopentadecanoyl-CoA; Coenzyme A; DG(20:0/a-15:0/0:0); Dihydroxyacetone phosphate; Eicosanoyl-CoA; Glycerol 3-phosphate; Hydrogen Ion; Isodocosanoyl-CoA; LPA(20:0/0:0); NAD; NADH; PA(20:0/a-15:0); Phosphate; TG(20:0/a-15:0/i-22:0); Water

Description
A triglyceride (TG, triacylglycerol, TAG, or triacylglyceride) is an ester derived from glycerol and three fatty acids. Triglycerides are the main constituents of body fat in humans and other animals, as well as vegetable fat. They are also present in the blood to enable the bidirectional transference of adipose fat and blood glucose from the liver, and are a major component of human skin oils (Wikipedia). De novo biosynthesis of triglycerides is also known as the phosphatidic acid pathway, and it is mainly associated with the liver and adipose tissue. All membrane-localized enzymes are coloured dark green in the image. First, dihydroxyacetone phosphate (or glycerone phosphate) from glycolysis is used by the cytosolic enzyme glycerol-3-phosphate dehydrogenase [NAD(+)] to synthesize sn-glycerol 3-phosphate. Second, the mitochondrial outer membrane enzyme glycerol-3-phosphate acyltransferase esterifies an acyl-group to the sn-1 position of sn-glycerol 3-phosphate to form 1-acyl-sn-glycerol 3-phosphate (lysophosphatidic acid or LPA). The next three steps are localized to the endoplasmic reticulum membrane. The enzyme 1-acyl-sn-glycerol-3-phosphate acyltransferase converts LPA into phosphatidic acid (1,2-diacyl-sn-glycerol 3-phosphate) by esterifying an acyl-group to the sn-2 position of the glycerol backbone. Next, magnesium-dependent phosphatidate phosphatase catalyzes the conversion of phosphatidic acid into diacylglycerol. Last, the enzyme diacylglycerol O-acyltransferase synthesizes triacylglycerol from diacylglycerol and a fatty acyl-CoA.

Pathway: De Novo Triacylglycerol Biosynthesis TG(20:0/a-15:0/i-22:0) (SMP0105607, PW106648)